Lactobacillus fermentum strain SHI-2 (Tjmoutinho/Lactobacillus): Atrazine degradation
Organism: Limosilactobacillus fermentum
4 reactions and 3 genes.
The model file names no subsystems; reactions are grouped by the subsystem or pathway that their identifiers have in BiGG, VMH, KEGG or MetaCyc, so a group may be only a fragment of its pathway.

reaction | equation | compartment | EC | gene rule | PMID
rxn04779_c: rxn04779 | H2O + H+ + Cyromazine <-> NH3 + N-Cyclopropylammeline | cytosol | 3.5.4.- | 1613_._156_._peg_._1916 | -
rxn04780_c: rxn04780 | H2O + H+ + N-Cyclopropylammeline <-> NH3 + N-Cyclopropylammelide | cytosol | 3.5.4.- | 1613_._156_._peg_._1916 | -
rxn04781_c: rxn04781 | H2O + H+ + N-Cyclopropylammelide <-> Cyanuric acid + Cyclopropylamine | cytosol | 3.5.4.- | 1613_._156_._peg_._1916 | -
rxn03849_c: biuret amidohydrolase | H2O + Biuret <-> NH3 + Allophanate | cytosol | 3.5.1.84 | 1613_._156_._peg_._1926 or 1613_._156_._peg_._973 | -